AGORA2 Lactobacillus reuteri 100 23: Pyrimidine synthesis
Organism: Lactobacillus reuteri 100 23
22 reactions and 15 genes.
Reactions are grouped by the subsystem they have in other AGORA2 strains.

1. Carbamoyl-Phosphate Synthase (Glutamine-Hydrolysing), EC 6.3.5.5
   2 ATP + L-glutamine + Water + Bicarbonate -> 2 ADP + Carbamoyl phosphate + L-glutamate + 2 proton + hydrogenphosphate  (cytoplasm)
   Genes: 349123.6.1725_4.peg or 349123.6.1726_1.peg
   Rhea 18636; KEGG R00575; MetaNetX MNXR96485

2. aspartate carbamoyltransferase, EC 2.1.3.2
   L-aspartate + Carbamoyl phosphate -> N-Carbamoyl-L-aspartate + proton + hydrogenphosphate  (cytoplasm)
   Genes: 349123.6.1234_5.peg
   Rhea 20016; KEGG R01397; MetaNetX MNXR96080

3. Dihydroorotase, EC 3.5.2.3
   (S)-dihydroorotate + Water <-> N-Carbamoyl-L-aspartate + proton  (cytoplasm)
   Genes: 349123.6.1235_6.peg
   Rhea 24299; KEGG R01993; MetaNetX MNXR97428

4. CTP Synthase (Glutamine), EC 6.3.4.2
   ATP + L-glutamine + Water + UTP -> ADP + CTP + L-glutamate + 2 proton + hydrogenphosphate  (cytoplasm)
   Genes: 349123.6.1356_19.peg
   Rhea 26429; KEGG R00573; MetaNetX MNXR96945

5. Fumarate dependent DHORD, EC 1.3.98.1
   (S)-dihydroorotate + Fumarate -> Orotate + Succinate  (cytoplasm)
   Genes: 349123.6.1236_9.peg

6. Orotidine-5-phosphate pyrophosphate phosphoribosyltransferase, EC 2.4.2.10
   Orotate + 5-Phospho-alpha-D-ribose 1-diphosphate -> Orotidine 5-phosphate + Diphosphate  (cytoplasm)
   Genes: 349123.6.1238_13.peg
   MetaNetX MNXR69599

7. Orotidine-5-Phosphate Decarboxylase, EC 4.1.1.23
   proton + Orotidine 5-phosphate -> Carbon dioxide + UMP  (cytoplasm)
   Genes: 349123.6.1237_14.peg
   Rhea 11599; KEGG R00965; MetaNetX MNXR102190

8. Uridine Kinase (ATP:Uridine), EC 2.7.1.213, 2.7.1.48
   ATP + Uridine -> ADP + proton + UMP  (cytoplasm)
   Genes: LREU23DRAFT_RS01650 or WP_003664073.1
   KEGG R00964; MetaNetX MNXR105162

9. cytidine kinase (dCTP:Cytidine), EC 2.7.1.48
   Cytidine + dCTP -> CMP + dCDP + proton  (cytoplasm)
   Genes: LREU23DRAFT_RS01650
   MetaNetX MNXR73903

10. cytidine kinase (dUTP:Cytidine), EC 2.7.1.48
   Cytidine + dUTP -> CMP + dUDP + proton  (cytoplasm)
   Genes: LREU23DRAFT_RS01650
   MetaNetX MNXR73904

11. cytidine kinase (dATP:Cytidine), EC 2.7.1.48
   Cytidine + dATP -> CMP + dADP + proton  (cytoplasm)
   Genes: LREU23DRAFT_RS01650
   MetaNetX MNXR59265

12. cytidine kinase (dGTP:Cytidine), EC 2.7.1.48
   Cytidine + dGTP -> CMP + dGDP + proton  (cytoplasm)
   Genes: LREU23DRAFT_RS01650
   MetaNetX MNXR73843

13. cytidine kinase (dTTP:Cytidine), EC 2.7.1.48
   Cytidine + dTTP -> CMP + dTDP + proton  (cytoplasm)
   Genes: LREU23DRAFT_RS01650
   MetaNetX MNXR73844

14. uridine kinase (GTP:Uridine), EC 2.7.1.48
   GTP + Uridine -> GDP + proton + UMP  (cytoplasm)
   Genes: LREU23DRAFT_RS01650 or WP_003664073.1
   KEGG R00968; MetaNetX MNXR105163

15. uridine kinase (ITP:Uridine), EC 2.7.1.48
   ITP(3-) + Uridine -> proton + IDP(3-) + UMP  (cytoplasm)
   Genes: LREU23DRAFT_RS01650 or WP_003664073.1
   KEGG R00970; MetaNetX MNXR105164

16. uridine kinase (UTP:Uridine), EC 2.7.1.48
   Uridine + UTP -> proton + UDP + UMP  (cytoplasm)
   Genes: LREU23DRAFT_RS01650
   MetaNetX MNXR73712

17. uridine kinase (dCTP:Uridine), EC 2.7.1.48
   dCTP + Uridine -> dCDP + proton + UMP  (cytoplasm)
   Genes: LREU23DRAFT_RS01650
   MetaNetX MNXR73895

18. uridine kinase (dUTP:Uridine), EC 2.7.1.48
   dUTP + Uridine -> dUDP + proton + UMP  (cytoplasm)
   Genes: LREU23DRAFT_RS01650
   MetaNetX MNXR73896

19. uridine kinase (dATP:Uridine), EC 2.7.1.48
   dATP + Uridine -> dADP + proton + UMP  (cytoplasm)
   Genes: LREU23DRAFT_RS01650
   MetaNetX MNXR59266

20. uridine kinase (dGTP:Uridine), EC 2.7.1.48
   dGTP + Uridine -> dGDP + proton + UMP  (cytoplasm)
   Genes: LREU23DRAFT_RS01650
   MetaNetX MNXR73814

21. uridine kinase (dTTP:Uridine), EC 2.7.1.48
   dTTP + Uridine -> dTDP + proton + UMP  (cytoplasm)
   Genes: LREU23DRAFT_RS01650
   MetaNetX MNXR73845

22. yUMP synthetase, EC 4.2.1.70
   alpha-D-Ribose 5-phosphate + uracil <-> Water + Pseudouridine 5-phosphate  (cytoplasm)
   Genes: (LREU23DRAFT_RS07460 and LREU23DRAFT_RS03190) or ((LREU23DRAFT_RS07770 or WP_003665881.1) and unknown gene and LREU23DRAFT_RS08805 and unknown genes
   MetaNetX MNXR70083

Genes: 349123.6.1234_5.peg, 349123.6.1725_4.peg, 349123.6.1726_1.peg, 349123.6.1356_19.peg, 349123.6.1236_9.peg, 349123.6.1235_6.peg, 349123.6.1237_14.peg, 349123.6.1238_13.peg, LREU23DRAFT_RS01650, WP_003664073.1, LREU23DRAFT_RS07460, LREU23DRAFT_RS03190, LREU23DRAFT_RS07770, WP_003665881.1, LREU23DRAFT_RS08805